AGORA2 Klebsiella pneumoniae 1162281: Phenylpropanoid biosynthesis
Organism: Klebsiella pneumoniae 1162281
4 reactions and 2 genes.
Reactions are grouped by the subsystem they have in other AGORA2 strains.

reaction | equation | compartment | EC | gene rule | PMID
Coniferyl aldehyde:NADP oxidoreductase | Coniferaldehyde + H2O + NADP+ ⇌ Ferulate + 2 H+ + NADPH | cytoplasm | - | kp1162281_RS09905 or WP_002910404.1 | -
Coniferyl aldehyde:NAD oxidoreductase | Coniferaldehyde + H2O + NAD+ ⇌ Ferulate + 2 H+ + NADH | cytoplasm | - | kp1162281_RS09905 or WP_002910404.1 | -
sinapoyl aldehyde:NADP oxidoreductase | H2O + NADP+ + Sinapaldehyde ⇌ 2 H+ + NADPH + Sinapate | cytoplasm | - | WP_002910404.1 or kp1162281_RS09905 | -
sinapoyl aldehyde:NAD oxidoreductase | H2O + NAD+ + Sinapaldehyde ⇌ 2 H+ + NADH + Sinapate | cytoplasm | - | kp1162281_RS09905 or WP_002910404.1 | -

Genes: kp1162281_RS09905, WP_002910404.1